One subsystem of AGORA2 Escherichia coli O104 H4 str 11 4632 C3, a genome-scale metabolic model of Escherichia coli O104 H4 str 11 4632 C3, version 2.01: 20 reactions and 16 genes.

- Glyceraldehyde 3-phosphate + proton + Pyruvate → Carbon dioxide + 1-deoxy-D-xylulose 5-phosphate in the cytosol. 1-deoxy-D-xylulose 5-phosphate synthase (EC 4.1.3.37), encoded by 1068619.3.3753.peg.
- 1-deoxy-D-xylulose 5-phosphate + proton + Nicotinamide adenine dinucleotide phosphate - reduced ⇌ 2-C-methyl-D-erythritol 4-phosphate + Nicotinamide adenine dinucleotide phosphate in the cytosol. 1-deoxy-D-xylulose reductoisomerase, reversible (EC 1.1.1.267), encoded by EUMG_RS08535 or WP_000811923.1.
- 2-C-methyl-D-erythritol 4-phosphate + CTP + proton → 4-(cytidine 5-diphospho)-2-C-methyl-D-erythritol + Diphosphate in the cytosol. 2-C-methyl-D-erythritol 4-phosphate cytidylyltransferase (EC 2.7.7.60), encoded by EUMG_RS18535 or WP_000246138.1.
- 4-(cytidine 5-diphospho)-2-C-methyl-D-erythritol + ATP → 2-phospho-4-(cytidine 5-diphospho)-2-C-methyl-D-erythritol + ADP + proton in the cytosol. 4-(cytidine 5-diphospho)-2-C-methyl-D-erythritol kinase (EC 2.7.1.148), encoded by EUMG_RS02650.
- 2-phospho-4-(cytidine 5-diphospho)-2-C-methyl-D-erythritol → 2-C-methyl-D-erythritol 2,4-cyclodiphosphate + CMP in the cytosol. 2-C-methyl-D-erythritol 2,4-cyclodiphosphate synthase (EC 4.6.1.12), encoded by WP_001219242.1 or EUMG_RS18540.
- 2-C-methyl-D-erythritol 2,4-cyclodiphosphate + Nicotinamide adenine dinucleotide - reduced → 1-hydroxy-2-methyl-2-(E)-butenyl 4-diphosphate + Water + Nicotinamide adenine dinucleotide in the cytosol. 2C-methyl-D-erythritol 2,4 cyclodiphosphate dehydratase (EC 1.17.7.1), encoded by EUMG_RS19580.
- 1-hydroxy-2-methyl-2-(E)-butenyl 4-diphosphate + proton + Nicotinamide adenine dinucleotide - reduced → Dimethylallyl diphosphate + Water + Nicotinamide adenine dinucleotide in the cytosol. 1-hydroxy-2-methyl-2-(E)-butenyl 4-diphosphate reductase (dmpp) (EC 1.17.1.2), encoded by EUMG_RS09225 or WP_001166395.1.
- Aspulvinone E + 2 Dimethylallyl diphosphate ⇌ Aspulvinone H + 2 Diphosphate in the cytosol. Dimethylallyl-diphosphate:aspulvinone-E dimethylallyltransferase, encoded by EUMG_RS11280.
- 1-hydroxy-2-methyl-2-(E)-butenyl 4-diphosphate + proton + Nicotinamide adenine dinucleotide phosphate - reduced ⇌ Dimethylallyl diphosphate + Water + Nicotinamide adenine dinucleotide phosphate in the cytosol. 4-hydroxy-3-methylbut-2-enyl diphosphate reductase (NADP), reversible (EC 1.17.1.2), encoded by EUMG_RS09225 or WP_001166395.1.
- Dimethylallyl diphosphate + Leachianone G ⇌ Diphosphate + Sophoraflavanone G in the cytosol. dimethylallyl-diphosphate:leachianone-G 2-dimethylallyltransferase, encoded by EUMG_RS10475.
- Dimethylallyl diphosphate + Naringenin ⇌ Flavaprenin + Diphosphate in the cytosol. dimethylallyl-diphosphate:naringenin 8-dimethylallyltransferase, encoded by EUMG_RS11845.
- 1-hydroxy-2-methyl-2-(E)-butenyl 4-diphosphate + proton + Nicotinamide adenine dinucleotide - reduced → Water + Isopentenyl diphosphate + Nicotinamide adenine dinucleotide in the cytosol. 1-hydroxy-2-methyl-2-(E)-butenyl 4-diphosphate reductase (ipdp) (EC 1.17.1.2), encoded by WP_001166395.1 or EUMG_RS09225.
- 2-trans,6-trans,10-trans-geranylgeranyl diphosphate(3-) + Isopentenyl diphosphate → all-trans-Pentaprenyl diphosphate + Diphosphate in the cytosol. geranylgeranyltranstransferase (EC 2.5.1.81), encoded by EUMG_RS15900.
- Isopentenyl diphosphate + all-trans-Pentaprenyl diphosphate → all-trans-Hexaprenyl diphosphate + Diphosphate in the cytosol. trans-pentaprenyltranstransferase (EC 2.5.1.90), encoded by EUMG_RS15900.
- all-trans-Hexaprenyl diphosphate + Isopentenyl diphosphate → all-trans-Heptaprenyl diphosphate + Diphosphate in the cytosol. trans-hexaprenyltranstransferase (EC 2.5.1.30), encoded by EUMG_RS15900.
- all-trans-Heptaprenyl diphosphate + Isopentenyl diphosphate → all-trans-Octaprenyl diphosphate + Diphosphate in the cytosol. all-trans-Heptaprenyltransferase (EC 2.5.1.90), encoded by EUMG_RS15900.
- Farnesyl diphosphate + 4 Isopentenyl diphosphate → all-trans-Heptaprenyl diphosphate + 4 Diphosphate in the cytosol. prenyl transferase (EC 2.5.1.30), no gene assigned.
- 1-hydroxy-2-methyl-2-(E)-butenyl 4-diphosphate + proton + Nicotinamide adenine dinucleotide phosphate - reduced → Water + Isopentenyl diphosphate + Nicotinamide adenine dinucleotide phosphate in the cytosol. isopentenyl-diphosphateNAD(P)+ oxidoreductase (EC 1.17.1.2), encoded by WP_001166395.1 or EUMG_RS09225.
- Water + O2 + Prenyl-L-cysteine → L-cysteine + Hydrogen peroxide + Prenal in the cytosol. S-prenyl-L-cysteine:oxygen oxidoreductase, encoded by WP_001295196.1.
- 4-hydroxybenzoate + all-trans-Nonaprenyl diphosphate; solanesyl diphosphate ⇌ Nonaprenyl-4-hydroxybenzoate + Diphosphate in the cytosol. solanesyl-diphosphate:4-hydroxybenzoate nonaprenyltransferase, encoded by EUMG_RS11280.

Subsystem: Terpenoid backbone biosynthesis